Riboflavin metabolism in Sphingopyxis witflariensis
Subsystem of 173675.0 (lanl/friendlyNets), a genome-scale metabolic model of Sphingopyxis witflariensis. It holds 9 reactions and 6 genes.
The model file names no subsystems; reactions are grouped by the subsystem or pathway that their identifiers have in BiGG, VMH, KEGG or MetaCyc, so a group may be only a fragment of its pathway.

- D-Ribulose5-phosphate => Formate + 3-4-dihydroxy-2-butanone4-phosphate + H+ in the cytosol. D-ribulose 5-phosphate formate-lyase (L-3,4-dihydroxybutan-2-one 4-phosphate-forming) (EC 4.1.99.12), encoded by WP_088473707.1.
- 4--1-D-Ribitylamino-5-aminouracil + 3-4-dihydroxy-2-butanone4-phosphate => 6-7-Dimethyl-8--1-D-ribityllumazine + 2 H2O + Phosphate + H+ in the cytosol. 5-amino-6-(D-ribitylamino)uracil butanedionetransferase (EC 2.5.1.78), encoded by WP_088473706.1.
- H+ + 2 6-7-Dimethyl-8--1-D-ribityllumazine => Riboflavin + 4--1-D-Ribitylamino-5-aminouracil in the cytosol. 6,7-Dimethyl-8-(1-D-ribityl)lumazine:6,7-dimethyl-8-(1-D-ribityl)lumazine 2,3-butanediyltransferase (EC 2.5.1.9), encoded by WP_088473696.1.
- Riboflavin + ATP => FMN + ADP + H+ in the cytosol. ATP:riboflavin 5'-phosphotransferase (EC 2.7.1.26), encoded by WP_088472427.1.
- ATP + FMN => PPi + FAD in the cytosol. ATP:FMN adenylyltransferase (EC 2.7.7.2), encoded by WP_088472427.1.
- 3 H2O + GTP => 2,5-Diamino-6-(5'-phosphoribosylamino)-4-pyrimidineone + PPi + Formate + 3 H+ in the cytosol. GTP 7,8-8,9-dihydrolase (diphosphate-forming) (EC 3.5.4.25), encoded by WP_088472123.1 or WP_088473707.1.
- H2O + H+ + 2,5-Diamino-6-(5'-phosphoribosylamino)-4-pyrimidineone => 5-Amino-6--5-phosphoribosylaminouracil + NH3 in the cytosol. 2,5-Diamino-6-hydroxy-4-(5-phosphoribosylamino)-pyrimidine 2-aminohydrolase (EC 3.5.4.26), encoded by WP_237246014.1.
- 5-Amino-6--5-phosphoribitylaminouracil + NADP <=> NADPH + H+ + 5-Amino-6--5-phosphoribosylaminouracil in the cytosol. 5-amino-6-(5-phosphoribitylamino)uracil:NADP+ 1'-oxidoreductase (EC 1.1.1.193), encoded by WP_237246014.1.
- 2,5-diamino-6-ribitylamino-4(3H)-pyrimidinone 5'-phosphate + H2O + H+ => NH3 + 5-Amino-6--5-phosphoribitylaminouracil in the cytosol. 2,5-diamino-6-ribitylamino-4(3H)-pyrimidinone 5'-phosphate deaminase (EC 3.5.4.-), encoded by WP_237246014.1.